Pathway: Monobactam biosynthesis - Streptomyces noursei ATCC 11455
KEGG pathway snr00261
Organism: Streptomyces noursei ATCC 11455 (Prokaryotes > Bacteria > Actinomycetota > Streptomyces)
Genes are placed on KEGG's reference pathway by orthology. The organism may not use every step.
Class: Metabolism > Biosynthesis of other secondary metabolites

[Reactions]
L-4-Hydroxyphenylglycine + L-Arginine + L-Serine => Nocardicin G. 5 ATP + 3 L-4-Hydroxyphenylglycine + L-Arginine + L-Serine + H2O <=> 5 AMP + 5 Diphosphate + Nocardicin G + L-4-Hydroxyphenylglycyl-L-arginine (R10880). Catalysed by MbtH protein: SNOUR_12635, SNOUR_37280.
L-Aspartate => 4-Phospho-L-aspartate. ATP + L-Aspartate <=> ADP + 4-Phospho-L-aspartate (R00480, EC 2.7.2.4). Catalysed by aspartate kinase: SNOUR_02040, SNOUR_07215, ask (SNOUR_19785).
Sulfate => Adenylyl sulfate. ATP + Sulfate <=> Diphosphate + Adenylyl sulfate (R00529, EC 2.7.7.4). Catalysed by sulfate adenylyltransferase subunit 1: SNOUR_11650; sulfate adenylyltransferase subunit 2: mmcV (SNOUR_11645).
Pyruvate + L-Aspartate 4-semialdehyde => (2S,4S)-4-Hydroxy-2,3,4,5-tetrahydrodipicolinate. L-Aspartate 4-semialdehyde + Pyruvate <=> (2S,4S)-4-Hydroxy-2,3,4,5-tetrahydrodipicolinate + H2O (R10147, EC 4.3.3.7). Catalysed by 4-hydroxy-tetrahydrodipicolinate synthase: dapA2 (SNOUR_13080), SNOUR_29145.
(2S,4S)-4-Hydroxy-2,3,4,5-tetrahydrodipicolinate => 2,3,4,5-Tetrahydrodipicolinate. 2,3,4,5-Tetrahydrodipicolinate + NAD+ + H2O <=> (2S,4S)-4-Hydroxy-2,3,4,5-tetrahydrodipicolinate + NADH + H+ (R04198, EC 1.17.1.8). Catalysed by 4-hydroxy-tetrahydrodipicolinate reductase: dapB (SNOUR_13105).
(2S,4S)-4-Hydroxy-2,3,4,5-tetrahydrodipicolinate => 2,3,4,5-Tetrahydrodipicolinate. 2,3,4,5-Tetrahydrodipicolinate + NADP+ + H2O <=> (2S,4S)-4-Hydroxy-2,3,4,5-tetrahydrodipicolinate + NADPH + H+ (R04199, EC 1.17.1.8). Catalysed by 4-hydroxy-tetrahydrodipicolinate reductase: dapB.
L-Tyrosine + 4-Hydroxyphenylglyoxylate => L-4-Hydroxyphenylglycine + 3-(4-Hydroxyphenyl)pyruvate. 4-Hydroxyphenylglyoxylate + L-Tyrosine <=> L-4-Hydroxyphenylglycine + 3-(4-Hydroxyphenyl)pyruvate (R06626, EC 2.6.1.103). Catalysed by (S)-3,5-dihydroxyphenylglycine transaminase: SNOUR_39370.
3-(4-Hydroxyphenyl)pyruvate => (S)-4-Hydroxymandelate. 3-(4-Hydroxyphenyl)pyruvate + Oxygen <=> (S)-4-Hydroxymandelate + CO2 (R06632, EC 1.13.11.46). Catalysed by 4-hydroxymandelate synthase: SNOUR_39385.
(S)-4-Hydroxymandelate => 4-Hydroxyphenylglyoxylate. (S)-4-Hydroxymandelate + Oxygen <=> 4-Hydroxyphenylglyoxylate + Hydrogen peroxide (R06633, EC 1.1.3.46). Catalysed by 4-hydroxymandelate oxidase: SNOUR_39380, SNOUR_40635.

[Other genes on the map]
SNOUR_02045: Aspartate-semialdehyde dehydrogenase [K00133; EC 1.2.1.11]
SNOUR_19780: Aspartate-semialdehyde dehydrogenase [K00133; EC 1.2.1.11]
SNOUR_27145: Aspartate-semialdehyde dehydrogenase [K00133; EC 1.2.1.11]
